Sulfur cycle - Actinomyces israelii
KEGG pathway air01320
Organism: Actinomyces israelii (Prokaryotes > Bacteria > Actinomycetota > Actinomyces)
Genes are placed on KEGG's reference pathway by orthology. The organism may not use every step.
Class: Pathway map

## Reactions
* Hydrogen sulfide => L-Cysteine. O-Acetyl-L-serine + Hydrogen sulfide <=> L-Cysteine + Acetate (R00897, EC 2.5.1.47). Catalysed by cysteine synthase: cysK (AIF0345_2229), cysK1 (NCTC12972_01221).

## Other genes on the map
* NCTC12972_00968: Uncharacterised protein [K16937; EC 1.8.5.2]

## Modules complete in this genome
* Cysteine biosynthesis, serine => cysteine (M00021)
